One subsystem of ecModel_batch (SysBioChalmers/EnzymeConstrained_humanModels), a genome-scale metabolic model of Homo sapiens: 261 reactions and 57 genes (part 1 of 2).

1. (No1)
   O2 [cytosol] + tryptophan [cytosol] + 7.8468e-06 prot_P48775 [extracellular] => L-formylkynurenine [cytosol]
   Genes: TDO2

2. (No1)
   H2O [cytosol] + L-formylkynurenine [cytosol] + 1.0522e-05 prot_Q63HM1 [extracellular] => formate [cytosol] + H+ [cytosol] + kynurenine [cytosol]
   Genes: AFMID

3. (No1)
   H2O [cytosol] + kynurenine [cytosol] + 7.9365e-05 prot_Q16719 [extracellular] => alanine [cytosol] + anthranilate [cytosol] + H+ [cytosol]
   Genes: KYNU

4. (reversible) (arm)
   AKG + kynurenine => pmet_HMR_4222_REV  (cytosol)
   Genes: AADAT or KYAT3 or KYAT1

5. (reversible) (No1)
   6.3131e-07 prot_Q8N5Z0 [extracellular] + pmet_HMR_4222_REV [cytosol] => 4-hydroxy-2-quinolinecarboxylic acid [cytosol] + glutamate [cytosol] + H2O [cytosol]
   Genes: AADAT

6. (arm)
   4-hydroxy-2-quinolinecarboxylic acid + glutamate + H2O => pmet_HMR_4222  (cytosol)
   Genes: AADAT or KYAT3 or KYAT1

7. (No1)
   6.3131e-07 prot_Q8N5Z0 [extracellular] + pmet_HMR_4222 [cytosol] => AKG [cytosol] + kynurenine [cytosol]
   Genes: AADAT

8. (arm)
   3-hydroxy-L-kynurenine + AKG => pmet_HMR_4244  (cytosol)
   Genes: AADAT or KYAT3 or KYAT1

9. (No1)
   6.3131e-07 prot_Q8N5Z0 [extracellular] + pmet_HMR_4244 [cytosol] => 4-(2-amino-3-hydroxyphenyl)-2,4-dioxobutanoate [cytosol] + glutamate [cytosol]
   Genes: AADAT

10. (reversible) (arm)
   glutamate + H2O + xanthurenate => pmet_HMR_4246_REV  (cytosol)
   Genes: AADAT or KYAT3 or KYAT1

11. (reversible) (No1)
   6.3131e-07 prot_Q8N5Z0 [extracellular] + pmet_HMR_4246_REV [cytosol] => 3-hydroxy-L-kynurenine [cytosol] + AKG [cytosol]
   Genes: AADAT

12. (No1)
   3-hydroxy-L-kynurenine [cytosol] + H2O [cytosol] + 7.9365e-05 prot_Q16719 [extracellular] => 3-hydroxyanthranilate [cytosol] + alanine [cytosol]
   Genes: KYNU

13. (arm)
   3-hydroxy-L-kynurenine + AKG => pmet_HMR_4246  (cytosol)
   Genes: AADAT or KYAT3 or KYAT1

14. (No1)
   6.3131e-07 prot_Q8N5Z0 [extracellular] + pmet_HMR_4246 [cytosol] => glutamate [cytosol] + H2O [cytosol] + xanthurenate [cytosol]
   Genes: AADAT

15. (reversible) (arm)
   glutamate + phenylpyruvate => pmet_HMR_6725_REV  (cytosol)
   Genes: GOT1 or GOT2

16. (reversible) (No1)
   8.6266e-07 prot_P17174 [extracellular] + pmet_HMR_6725_REV [cytosol] => AKG [cytosol] + phenylalanine [cytosol]
   Genes: GOT1

17. (arm)
   AKG + phenylalanine => pmet_HMR_6725  (cytosol)
   Genes: GOT1 or GOT2

18. (No1)
   8.6266e-07 prot_P17174 [extracellular] + pmet_HMR_6725 [cytosol] => glutamate [cytosol] + phenylpyruvate [cytosol]
   Genes: GOT1

19. (No2)
   6.3131e-07 prot_P00505 [extracellular] + pmet_HMR_6725 [cytosol] => glutamate [cytosol] + phenylpyruvate [cytosol]
   Genes: GOT2

20. (arm)
   AKG + tyrosine => pmet_HMR_6768  (cytosol)
   Genes: GOT1 or GOT2

21. (No1)
   8.6266e-07 prot_P17174 [extracellular] + pmet_HMR_6768 [cytosol] => 4-hydroxyphenylpyruvate [cytosol] + glutamate [cytosol]
   Genes: GOT1

22. (No2)
   6.3131e-07 prot_P00505 [extracellular] + pmet_HMR_6768 [cytosol] => 4-hydroxyphenylpyruvate [cytosol] + glutamate [cytosol]
   Genes: GOT2

23. (No1)
   O2 [cytosol] + phenylalanine [cytosol] + 1.3275e-08 prot_P30041 [extracellular] => 2-phenylacetamide [cytosol] + CO2 [cytosol] + H2O [cytosol]
   Genes: PRDX6

24. (reversible) (No2)
   2.5253e-06 prot_P00505 [extracellular] + pmet_HMR_6725_REV [cytosol] => AKG [cytosol] + phenylalanine [cytosol]
   Genes: GOT2

25. (No2)
   2.2474e-07 prot_Q6YP21 [extracellular] + pmet_HMR_4246 [cytosol] => glutamate [cytosol] + H2O [cytosol] + xanthurenate [cytosol]
   Genes: KYAT3

26. (No3)
   6.3131e-07 prot_Q16773 [extracellular] + pmet_HMR_4246 [cytosol] => glutamate [cytosol] + H2O [cytosol] + xanthurenate [cytosol]
   Genes: KYAT1

27. (reversible) (No2)
   2.2474e-07 prot_Q6YP21 [extracellular] + pmet_HMR_4246_REV [cytosol] => 3-hydroxy-L-kynurenine [cytosol] + AKG [cytosol]
   Genes: KYAT3

28. (reversible) (No3)
   6.3131e-07 prot_Q16773 [extracellular] + pmet_HMR_4246_REV [cytosol] => 3-hydroxy-L-kynurenine [cytosol] + AKG [cytosol]
   Genes: KYAT1

29. (No2)
   2.2474e-07 prot_Q6YP21 [extracellular] + pmet_HMR_4244 [cytosol] => 4-(2-amino-3-hydroxyphenyl)-2,4-dioxobutanoate [cytosol] + glutamate [cytosol]
   Genes: KYAT3

30. (No3)
   6.3131e-07 prot_Q16773 [extracellular] + pmet_HMR_4244 [cytosol] => 4-(2-amino-3-hydroxyphenyl)-2,4-dioxobutanoate [cytosol] + glutamate [cytosol]
   Genes: KYAT1

31. (No2)
   2.2474e-07 prot_Q6YP21 [extracellular] + pmet_HMR_4222 [cytosol] => AKG [cytosol] + kynurenine [cytosol]
   Genes: KYAT3

32. (No3)
   6.3131e-07 prot_Q16773 [extracellular] + pmet_HMR_4222 [cytosol] => AKG [cytosol] + kynurenine [cytosol]
   Genes: KYAT1

33. (reversible) (No2)
   6.3131e-07 prot_Q6YP21 [extracellular] + pmet_HMR_4222_REV [cytosol] => 4-hydroxy-2-quinolinecarboxylic acid [cytosol] + glutamate [cytosol] + H2O [cytosol]
   Genes: KYAT3

34. (reversible) (No3)
   6.3131e-07 prot_Q16773 [extracellular] + pmet_HMR_4222_REV [cytosol] => 4-hydroxy-2-quinolinecarboxylic acid [cytosol] + glutamate [cytosol] + H2O [cytosol]
   Genes: KYAT1

35. (No1)
   H2O [cytosol] + L-formylkynurenine [cytosol] + 7.9365e-05 prot_Q16719 [extracellular] => alanine [cytosol] + formylanthranilate [cytosol] + H+ [cytosol]
   Genes: KYNU

36. (No1)
   formylanthranilate [cytosol] + H2O [cytosol] + 1.0522e-05 prot_Q63HM1 [extracellular] => anthranilate [cytosol] + formate [cytosol] + H+ [cytosol]
   Genes: AFMID

37. (No1)
   glutaryl-CoA [mitochondria] + H+ [mitochondria] + ubiquinone [mitochondria] + 2.1044e-05 prot_Q92947 [extracellular] => CO2 [mitochondria] + crotonyl-CoA [mitochondria] + ubiquinol [mitochondria]
   Genes: GCDH

38. (No1)
   FAD [mitochondria] + glutaryl-CoA [mitochondria] + H+ [mitochondria] + 2.1044e-05 prot_Q92947 [extracellular] => CO2 [mitochondria] + crotonyl-CoA [mitochondria] + FADH2 [mitochondria]
   Genes: GCDH

39. (arm)
   H2O + O2 + tryptamine => pmet_HMR_6713  (cytosol)
   Genes: MAOB or MAOA

40. (No1)
   7.9365e-05 prot_P27338 [extracellular] + pmet_HMR_6713 [cytosol] => H+ [cytosol] + H2O2 [cytosol] + indole-3-acetaldehyde [cytosol] + NH3 [cytosol]
   Genes: MAOB

41. (arm)
   H2O + indole-3-acetaldehyde + NAD+ => pmet_HMR_6714  (cytosol)
   Genes: ALDH3A2 or ALDH2 or ALDH1B1 or ALDH9A1 or ALDH7A1

42. (No1)
   2.4582e-05 prot_P51648 [extracellular] + pmet_HMR_6714 [cytosol] => 2 H+ [cytosol] + indoleacetate [cytosol] + NADH [cytosol]
   Genes: ALDH3A2

43. (arm)
   indoleacetate + SAM => pmet_HMR_6715  (cytosol)
   Genes: COMT or LRRC51 or TOMT

44. (No1)
   pmet_HMR_6715 [cytosol] + 0.00028058 prot_P21964 [extracellular] => methyl-indole-3-acetate [cytosol] + SAH [cytosol]
   Genes: COMT

45. (No2)
   pmet_HMR_6715 [cytosol] + 0.00028058 prot_Q8WZ04 [extracellular] => methyl-indole-3-acetate [cytosol] + SAH [cytosol]
   Genes: LRRC51

46. (No2)
   2.4582e-05 prot_P05091 [extracellular] + pmet_HMR_6714 [cytosol] => 2 H+ [cytosol] + indoleacetate [cytosol] + NADH [cytosol]
   Genes: ALDH2

47. (No3)
   2.4582e-05 prot_P30837 [extracellular] + pmet_HMR_6714 [cytosol] => 2 H+ [cytosol] + indoleacetate [cytosol] + NADH [cytosol]
   Genes: ALDH1B1

48. (No4)
   2.4582e-05 prot_P49189 [extracellular] + pmet_HMR_6714 [cytosol] => 2 H+ [cytosol] + indoleacetate [cytosol] + NADH [cytosol]
   Genes: ALDH9A1

49. (No5)
   2.4582e-05 prot_P49419 [extracellular] + pmet_HMR_6714 [cytosol] => 2 H+ [cytosol] + indoleacetate [cytosol] + NADH [cytosol]
   Genes: ALDH7A1

50. (No2)
   7.9365e-05 prot_P21397 [extracellular] + pmet_HMR_6713 [cytosol] => H+ [cytosol] + H2O2 [cytosol] + indole-3-acetaldehyde [cytosol] + NH3 [cytosol]
   Genes: MAOA

51. (No1)
   5-hydroxy-L-tryptophan [cytosol] + O2 [cytosol] + 9.5785e-05 prot_P14902 [extracellular] => 5-hydroxy-N-formylkynurenine [cytosol]
   Genes: IDO1

52. (No1)
   5-hydroxy-N-formylkynurenine [cytosol] + H2O [cytosol] + 1.0522e-05 prot_Q63HM1 [extracellular] => 5-hydroxykynurenine [cytosol] + formate [cytosol] + H+ [cytosol]
   Genes: AFMID

53. (No1)
   2 H+ [cytosol] + O2 [cytosol] + tyrosine [cytosol] + 9.6106e-06 prot_P14679 [extracellular] => H2O [cytosol] + L-dopa [cytosol]
   Genes: TYR

54. (arm)
   L-dopa + SAM => pmet_HMR_6730  (cytosol)
   Genes: COMT or LRRC51 or TOMT

55. (No1)
   0.00028058 prot_P21964 [extracellular] + pmet_HMR_6730 [cytosol] => 3-O-methyldopa [cytosol] + H+ [cytosol] + SAH [cytosol]
   Genes: COMT

56. (No2)
   0.00028058 prot_Q8WZ04 [extracellular] + pmet_HMR_6730 [cytosol] => 3-O-methyldopa [cytosol] + H+ [cytosol] + SAH [cytosol]
   Genes: LRRC51

57. (arm)
   adrenaline + H2O + O2 => pmet_HMR_6745  (cytosol)
   Genes: MAOB or MAOA

58. (No1)
   5.144e-05 prot_P27338 [extracellular] + pmet_HMR_6745 [cytosol] => 3,4-dihydroxymandelaldehyde [cytosol] + H2O2 [cytosol] + methylamine [cytosol]
   Genes: MAOB

59. (arm)
   3,4-dihydroxymandelaldehyde + H2O + NAD+ => pmet_HMR_6753  (cytosol)
   Genes: ALDH3B1 or ALDH1A3

60. (No1)
   6.132e-06 prot_P43353 [extracellular] + pmet_HMR_6753 [cytosol] => 3,4-dihydroxymandelate [cytosol] + 2 H+ [cytosol] + NADH [cytosol]
   Genes: ALDH3B1

61. (arm)
   3,4-dihydroxymandelate + SAM => pmet_HMR_6755  (cytosol)
   Genes: COMT or LRRC51 or TOMT

62. (No1)
   0.00028058 prot_P21964 [extracellular] + pmet_HMR_6755 [cytosol] => H+ [cytosol] + SAH [cytosol] + vanillylmandelate [cytosol]
   Genes: COMT

63. (reversible) (arm)
   H+ + SAH + vanillylmandelate => pmet_HMR_6755_REV  (cytosol)
   Genes: COMT or LRRC51 or TOMT

64. (reversible) (No1)
   0.00028058 prot_P21964 [extracellular] + pmet_HMR_6755_REV [cytosol] => 3,4-dihydroxymandelate [cytosol] + SAM [cytosol]
   Genes: COMT

65. (reversible) (No2)
   0.00028058 prot_Q8WZ04 [extracellular] + pmet_HMR_6755_REV [cytosol] => 3,4-dihydroxymandelate [cytosol] + SAM [cytosol]
   Genes: LRRC51

66. (No2)
   0.00028058 prot_Q8WZ04 [extracellular] + pmet_HMR_6755 [cytosol] => H+ [cytosol] + SAH [cytosol] + vanillylmandelate [cytosol]
   Genes: LRRC51

67. (No2)
   6.132e-06 prot_P47895 [extracellular] + pmet_HMR_6753 [cytosol] => 3,4-dihydroxymandelate [cytosol] + 2 H+ [cytosol] + NADH [cytosol]
   Genes: ALDH1A3

68. (arm)
   3,4-dihydroxymandelaldehyde + H2O + NADP+ => pmet_HMR_6754  (cytosol)
   Genes: ALDH3B1 or ALDH1A3

69. (No1)
   7.1592e-06 prot_P43353 [extracellular] + pmet_HMR_6754 [cytosol] => 3,4-dihydroxymandelate [cytosol] + 2 H+ [cytosol] + NADPH [cytosol]
   Genes: ALDH3B1

70. (No2)
   7.1592e-06 prot_P47895 [extracellular] + pmet_HMR_6754 [cytosol] => 3,4-dihydroxymandelate [cytosol] + 2 H+ [cytosol] + NADPH [cytosol]
   Genes: ALDH1A3

71. (arm)
   3,4-dihydroxymandelaldehyde + H+ + NADH => pmet_HMR_6756  (cytosol)
   Genes: ADHFE1 or ADH5

72. (No1)
   0.0064977 prot_Q8IWW8 [extracellular] + pmet_HMR_6756 [cytosol] => 3,4-dihydroxyphenylethyleneglycol [cytosol] + NAD+ [cytosol]
   Genes: ADHFE1

73. (reversible) (arm)
   3,4-dihydroxyphenylethyleneglycol + NAD+ => pmet_HMR_6756_REV  (cytosol)
   Genes: ADHFE1 or ADH5

74. (reversible) (No1)
   0.0064977 prot_Q8IWW8 [extracellular] + pmet_HMR_6756_REV [cytosol] => 3,4-dihydroxymandelaldehyde [cytosol] + H+ [cytosol] + NADH [cytosol]
   Genes: ADHFE1

75. (reversible) (No2)
   1.5288e-07 prot_P11766 [extracellular] + pmet_HMR_6756_REV [cytosol] => 3,4-dihydroxymandelaldehyde [cytosol] + H+ [cytosol] + NADH [cytosol]
   Genes: ADH5

76. (No2)
   5.4466e-07 prot_P11766 [extracellular] + pmet_HMR_6756 [cytosol] => 3,4-dihydroxyphenylethyleneglycol [cytosol] + NAD+ [cytosol]
   Genes: ADH5

77. (No2)
   5.144e-05 prot_P21397 [extracellular] + pmet_HMR_6745 [cytosol] => 3,4-dihydroxymandelaldehyde [cytosol] + H2O2 [cytosol] + methylamine [cytosol]
   Genes: MAOA

78. (arm)
   adrenaline + SAM => pmet_HMR_6746  (cytosol)
   Genes: COMT or LRRC51 or TOMT

79. (No1)
   0.00028058 prot_P21964 [extracellular] + pmet_HMR_6746 [cytosol] => H+ [cytosol] + L-metanephrine [cytosol] + SAH [cytosol]
   Genes: COMT

80. (arm)
   H2O + L-metanephrine + O2 => pmet_HMR_6747  (cytosol)
   Genes: MAOB or MAOA

81. (No1)
   5.144e-05 prot_P27338 [extracellular] + pmet_HMR_6747 [cytosol] => 3-methoxy-4-hydroxyphenylglycolaldehyde [cytosol] + H2O2 [cytosol] + methylamine [cytosol]
   Genes: MAOB

82. (arm)
   3-methoxy-4-hydroxyphenylglycolaldehyde + H2O + NAD+ => pmet_HMR_6748  (cytosol)
   Genes: ALDH3B1 or ALDH1A3

83. (No1)
   6.132e-06 prot_P43353 [extracellular] + pmet_HMR_6748 [cytosol] => 2 H+ [cytosol] + NADH [cytosol] + vanillylmandelate [cytosol]
   Genes: ALDH3B1

84. (No2)
   6.132e-06 prot_P47895 [extracellular] + pmet_HMR_6748 [cytosol] => 2 H+ [cytosol] + NADH [cytosol] + vanillylmandelate [cytosol]
   Genes: ALDH1A3

85. (arm)
   3-methoxy-4-hydroxyphenylglycolaldehyde + H2O + NADP+ => pmet_HMR_6749  (cytosol)
   Genes: ALDH3B1 or ALDH1A3

86. (No1)
   7.1592e-06 prot_P43353 [extracellular] + pmet_HMR_6749 [cytosol] => 2 H+ [cytosol] + NADPH [cytosol] + vanillylmandelate [cytosol]
   Genes: ALDH3B1

87. (No2)
   7.1592e-06 prot_P47895 [extracellular] + pmet_HMR_6749 [cytosol] => 2 H+ [cytosol] + NADPH [cytosol] + vanillylmandelate [cytosol]
   Genes: ALDH1A3

88. (No2)
   5.144e-05 prot_P21397 [extracellular] + pmet_HMR_6747 [cytosol] => 3-methoxy-4-hydroxyphenylglycolaldehyde [cytosol] + H2O2 [cytosol] + methylamine [cytosol]
   Genes: MAOA

89. (No2)
   0.00028058 prot_Q8WZ04 [extracellular] + pmet_HMR_6746 [cytosol] => H+ [cytosol] + L-metanephrine [cytosol] + SAH [cytosol]
   Genes: LRRC51

90. (arm)
   noradrenaline + SAM => pmet_HMR_6750  (cytosol)
   Genes: COMT or LRRC51 or TOMT

91. (No1)
   0.00028058 prot_P21964 [extracellular] + pmet_HMR_6750 [cytosol] => H+ [cytosol] + normetanephrine [cytosol] + SAH [cytosol]
   Genes: COMT

92. (arm)
   H2O + normetanephrine + O2 => pmet_HMR_6751  (cytosol)
   Genes: MAOB or MAOA

93. (No1)
   5.144e-05 prot_P27338 [extracellular] + pmet_HMR_6751 [cytosol] => 3-methoxy-4-hydroxyphenylglycolaldehyde [cytosol] + H+ [cytosol] + H2O2 [cytosol] + NH3 [cytosol]
   Genes: MAOB

94. (No2)
   5.144e-05 prot_P21397 [extracellular] + pmet_HMR_6751 [cytosol] => 3-methoxy-4-hydroxyphenylglycolaldehyde [cytosol] + H+ [cytosol] + H2O2 [cytosol] + NH3 [cytosol]
   Genes: MAOA

95. (No2)
   0.00028058 prot_Q8WZ04 [extracellular] + pmet_HMR_6750 [cytosol] => H+ [cytosol] + normetanephrine [cytosol] + SAH [cytosol]
   Genes: LRRC51

96. (arm)
   H2O + noradrenaline + O2 => pmet_HMR_6752  (cytosol)
   Genes: MAOB or MAOA

97. (No1)
   5.144e-05 prot_P27338 [extracellular] + pmet_HMR_6752 [cytosol] => 3,4-dihydroxymandelaldehyde [cytosol] + H+ [cytosol] + H2O2 [cytosol] + NH3 [cytosol]
   Genes: MAOB

98. (No2)
   5.144e-05 prot_P21397 [extracellular] + pmet_HMR_6752 [cytosol] => 3,4-dihydroxymandelaldehyde [cytosol] + H+ [cytosol] + H2O2 [cytosol] + NH3 [cytosol]
   Genes: MAOA

99. (No1)
   homogentisate [cytosol] + O2 [cytosol] + 4.32e-06 prot_Q93099 [extracellular] => 4-maleylacetoacetate [cytosol] + H+ [cytosol]
   Genes: HGD

100. (No1)
   4-maleylacetoacetate [cytosol] + 5.9866e-07 prot_O43708 [extracellular] => fumarylacetoacetate [cytosol]
   Genes: GSTZ1

101. (No1)
   fumarylacetoacetate [cytosol] + H2O [cytosol] + 1.2889e-07 prot_P16930 [extracellular] => acetoacetate [cytosol] + fumarate [cytosol] + H+ [cytosol]
   Genes: FAH

102. (arm)
   SAM + tyramine => pmet_HMR_6788  (cytosol)
   Genes: COMT or LRRC51 or TOMT

103. (No1)
   0.00028058 prot_P21964 [extracellular] + pmet_HMR_6788 [cytosol] => H+ [cytosol] + N-methyltyramine [cytosol] + SAH [cytosol]
   Genes: COMT

104. HMR_6802, EC 2.1.1.-
   N-methyltyramine + SAM => H+ + hordenine + SAH  (cytosol)

105. (No1)
   hordenine [cytosol] + O2 [cytosol] + 9.6106e-06 prot_P14679 [extracellular] => H2O [cytosol] + N,N-dimethyldopaminequinone [cytosol]
   Genes: TYR

106. (No2)
   0.00028058 prot_Q8WZ04 [extracellular] + pmet_HMR_6788 [cytosol] => H+ [cytosol] + N-methyltyramine [cytosol] + SAH [cytosol]
   Genes: LRRC51

107. (arm)
   H2O + O2 + tyramine => pmet_HMR_6789  (cytosol)
   Genes: MAOB or MAOA

108. (No1)
   5.2411e-05 prot_P27338 [extracellular] + pmet_HMR_6789 [cytosol] => 4-hydroxyphenylacetaldehyde [cytosol] + H+ [cytosol] + H2O2 [cytosol] + NH3 [cytosol]
   Genes: MAOB

109. (arm)
   4-hydroxyphenylacetaldehyde + H2O + NAD+ => pmet_HMR_6790  (cytosol)
   Genes: ALDH3B1 or ALDH1A3

110. (No1)
   6.132e-06 prot_P43353 [extracellular] + pmet_HMR_6790 [cytosol] => 4-hydroxyphenylacetate [cytosol] + 2 H+ [cytosol] + NADH [cytosol]
   Genes: ALDH3B1

111. (No2)
   6.132e-06 prot_P47895 [extracellular] + pmet_HMR_6790 [cytosol] => 4-hydroxyphenylacetate [cytosol] + 2 H+ [cytosol] + NADH [cytosol]
   Genes: ALDH1A3

112. (arm)
   4-hydroxyphenylacetaldehyde + H2O + NADP+ => pmet_HMR_6791  (cytosol)
   Genes: ALDH3B1 or ALDH1A3

113. (No1)
   7.1592e-06 prot_P43353 [extracellular] + pmet_HMR_6791 [cytosol] => 4-hydroxyphenylacetate [cytosol] + 2 H+ [cytosol] + NADPH [cytosol]
   Genes: ALDH3B1

114. (No2)
   7.1592e-06 prot_P47895 [extracellular] + pmet_HMR_6791 [cytosol] => 4-hydroxyphenylacetate [cytosol] + 2 H+ [cytosol] + NADPH [cytosol]
   Genes: ALDH1A3

115. (No2)
   5.2411e-05 prot_P21397 [extracellular] + pmet_HMR_6789 [cytosol] => 4-hydroxyphenylacetaldehyde [cytosol] + H+ [cytosol] + H2O2 [cytosol] + NH3 [cytosol]
   Genes: MAOA

116. (No1)
   3,5,3-triiodothyronine-4-sulfate [cytosol] + H2O [cytosol] + 4.2867e-05 prot_P08842 [extracellular] => H+ [cytosol] + reverse triiodthyronine [cytosol] + sulfate [cytosol]
   Genes: STS

117. (reversible) (No1)
   reverse triiodthyronine [cytosol] + UDP-glucuronate [cytosol] + 1.9399e-07 prot_P16662 [extracellular] => 3,3,5-triiodo-L-thyronine-beta-D-glucuronoside [cytosol] + H+ [cytosol] + UDP [cytosol]
   Genes: UGT2B7

118. (No1)
   3,3,5-triiodo-L-thyronine-beta-D-glucuronoside [cytosol] + H+ [cytosol] + UDP [cytosol] + 1.9399e-07 prot_P16662 [extracellular] => reverse triiodthyronine [cytosol] + UDP-glucuronate [cytosol]
   Genes: UGT2B7

119. (reversible) (No1)
   thyroxine [cytosol] + UDP-glucuronate [cytosol] + 1.9399e-07 prot_P16662 [extracellular] => 3,5,3,5-tetraiodo-L-thyronine-beta-D-glucuronoside [cytosol] + H+ [cytosol] + UDP [cytosol]
   Genes: UGT2B7

120. (No1)
   3,5,3,5-tetraiodo-L-thyronine-beta-D-glucuronoside [cytosol] + H+ [cytosol] + UDP [cytosol] + 1.9399e-07 prot_P16662 [extracellular] => thyroxine [cytosol] + UDP-glucuronate [cytosol]
   Genes: UGT2B7

121. (No1)
   O2 [cytosol] + tyrosine [cytosol] + 9.6106e-06 prot_P14679 [extracellular] => H2O [cytosol] + L-dopaquinone [cytosol]
   Genes: TYR

122. (reversible)
   L-dopaquinone => 2-carboxy-2,3-dihydro-5,6-dihydroxyindole + H+  (cytosol)

123. HMR_6875
   2-carboxy-2,3-dihydro-5,6-dihydroxyindole + H+ => L-dopaquinone  (cytosol)

124. (reversible) (arm)
   GSH + L-dopaquinone => pmet_HMR_6883_REV  (cytosol)
   Genes: GSTO2 or GSTP1 or MGST2 or GSTT2 or GSTZ1 or GSTT2B or GSTM1 or GSTM3 or MGST3 or GSTO1 or GSTM4 or GSTA4 or GSTK1 or GSTM2

125. (reversible) (No1)
   2.0276e-07 prot_Q9H4Y5 [extracellular] + pmet_HMR_6883_REV [cytosol] => 5-S-glutathionyl-L-dopa [cytosol]
   Genes: GSTO2

126. (arm)
   5-S-glutathionyl-L-dopa => pmet_HMR_6883  (cytosol)
   Genes: GSTO2 or GSTP1 or MGST2 or GSTT2 or GSTZ1 or GSTT2B or GSTM1 or GSTM3 or MGST3 or GSTO1 or GSTM4 or GSTA4 or GSTK1 or GSTM2

127. (No1)
   2.8935e-08 prot_Q9H4Y5 [extracellular] + pmet_HMR_6883 [cytosol] => GSH [cytosol] + L-dopaquinone [cytosol]
   Genes: GSTO2

128. (reversible) (arm)
   dopamine-O-quinone + GSH => pmet_HMR_6811_REV  (cytosol)
   Genes: GSTO2 or GSTP1 or MGST2 or GSTT2 or GSTZ1 or GSTT2B or GSTM1 or GSTM3 or MGST3 or GSTO1 or GSTM4 or GSTA4 or GSTK1 or GSTM2

129. (reversible) (No1)
   2.0276e-07 prot_Q9H4Y5 [extracellular] + pmet_HMR_6811_REV [cytosol] => 5-S-glutathionyl-dopamine [cytosol]
   Genes: GSTO2

130. (arm)
   5-S-glutathionyl-dopamine => pmet_HMR_6811  (cytosol)
   Genes: GSTO2 or GSTP1 or MGST2 or GSTT2 or GSTZ1 or GSTT2B or GSTM1 or GSTM3 or MGST3 or GSTO1 or GSTM4 or GSTA4 or GSTK1 or GSTM2

131. (No1)
   pmet_HMR_6811 [cytosol] + 2.8935e-08 prot_Q9H4Y5 [extracellular] => dopamine-O-quinone [cytosol] + GSH [cytosol]
   Genes: GSTO2

Subsystem: Phenylalanine, tyrosine and tryptophan biosynthesis